Cardiolipin Biosynthesis CL(18:1(9Z)/18:4(6Z,9Z,12Z,15Z)/20:4(5Z,8Z,11Z,14Z)/18:2(9Z,12Z)) (SMP0292517, PW298142)

Organism: Mus musculus
Category: Metabolite Pathway / Metabolic
Propagated by homology from PW216769

Reactions among these elements
1. Dihydroxyacetone phosphate + NADH => Glycerol 3-phosphate + NAD; catalyst: Glycerol-3-phosphate dehydrogenase [NAD(+)], cytoplasmic (Gpd1)
2. Oleoyl-CoA + Glycerol 3-phosphate => Coenzyme A + LysoPA(18:1(9Z)/0:0); catalyst: Glycerol-3-phosphate acyltransferase (Gpam), glycerol-3-phosphate acyltransferase
3. LysoPA(18:1(9Z)/0:0) + Stearidonoyl-CoA => Coenzyme A + PA(18:1(9Z)/18:4(6Z,9Z,12Z,15Z)); catalyst: 1-Acyl-sn-glycerol-3-phosphate acyltransferase epsilon

Proteins
Glycerol-3-phosphate dehydrogenase [NAD(+)], cytoplasmic (Gpd1, P13707); Glycerol-3-phosphate dehydrogenase [NAD(+)], cytoplasmic (Gpd1, Q5DTS5); 1-Acyl-sn-glycerol-3-phosphate acyltransferase epsilon (Agpat5, Q9D1E8); 1-acyl-sn-glycerol-3-phosphate acyltransferase epsilon (Agpat5, Q8CGN6); Phosphatidate cytidylyltransferase 2 (Cds2, Q99L43); Phosphatidate cytidylyltransferase 2 (Cds2, Q6NSU1); CDP-diacylglycerol--glycerol-3-phosphate 3-phosphatidyltransferase, mitochondrial (Pgs1, Q8BHF7); CDP-diacylglycerol--glycerol-3-phosphate 3-phosphatidyltransferase, mitochondrial (Pgs1, Q8R4R7); Phosphatidylglycerophosphatase and protein-tyrosine phosphatase 1 (Ptpmt1, Q66GT5); Phosphatidylglycerophosphatase and protein-tyrosine phosphatase 1 (Ptpmt1, Q9D622); Glycerol-3-phosphate acyltransferase; Cardiolipin synthase

Genes in the diagram
Gpam, Crls1

Metabolites
CDP-DG(20:4(5Z,8Z,11Z,14Z)/18:2(9Z,12Z)); Coenzyme A; Cytidine monophosphate; Cytidine triphosphate; Dihydroxyacetone phosphate; Glycerol 3-phosphate; Hydrogen Ion; LysoPA(18:1(9Z)/0:0); NAD; NADH; Oleoyl-CoA; PA(18:1(9Z)/18:4(6Z,9Z,12Z,15Z)); PG(16:0/16:0); Phosphate; Pyrophosphate; Stearidonoyl-CoA; Water

Summary
Cardiolipin (CL) is an important component of the inner mitochondrial membrane where it constitutes about 20% of the total lipid composition. It is essential for the optimal function of numerous enzymes that are involved in mitochondrial energy metabolism (Wikipedia). Cardiolipin biosynthesis occurs mainly in the mitochondria, but there also exists an alternative synthesis route for CDP-diacylglycerol that takes place in the endoplasmic reticulum. This second route may supplement this pathway. All membrane-localized enzymes are coloured dark green in the image. First, dihydroxyacetone phosphate (or glycerone phosphate) from glycolysis is used by the cytosolic enzyme glycerol-3-phosphate dehydrogenase [NAD(+)] to synthesize sn-glycerol 3-phosphate. Second, the mitochondrial outer membrane enzyme glycerol-3-phosphate acyltransferase esterifies an acyl-group to the sn-1 position of sn-glycerol 3-phosphate to form 1-acyl-sn-glycerol 3-phosphate (lysophosphatidic acid or LPA). Third, the enzyme 1-acyl-sn-glycerol-3-phosphate acyltransferase converts LPA into phosphatidic acid (PA or 1,2-diacyl-sn-glycerol 3-phosphate) by esterifying an acyl-group to the sn-2 position of the glycerol backbone. PA is then transferred to the inner mitochondrial membrane to continue cardiolipin synthesis. Fourth, magnesium-dependent phosphatidate cytidylyltransferase catalyzes the conversion of PA into CDP-diacylglycerol. Fifth, CDP-diacylglycerol--glycerol-3-phosphate 3-phosphatidyltransferase synthesizes phosphatidylglycerophosphate (PGP). Sixth, phosphatidylglycerophosphatase and protein-tyrosine phosphatase dephosphorylates PGP to form phosphatidylglycerol (PG). Last, cardiolipin synthase catalyzes the synthesis of cardiolipin by transferring a phosphatidyl group from a second CDP-diacylglycerol to PG. It requires a divalent metal cation cofactor.

References
PMID 3027100, PMID 3755721, PMID 3015943, PMID 1721057, PMID 16682971, PMID 16141072